One subsystem of Path2Models BMID000000140412, a genome-scale metabolic model of Escherichia coli O7:K1 (strain IAI39 / ExPEC): 19 reactions and 19 genes.
The model assigns no subsystems; reactions are grouped by the KEGG pathway of their KEGG reaction, so a group may be only a fragment of its pathway. Arrows are two-way because the pipeline did not curate directions.

1. Acetyl-CoA:acetyl-CoA C-acetyltransferase, EC 2.3.1.16, 2.3.1.9
   CoA + acetoacetyl-CoA(4-) <=> 2 acetyl-CoA(4-)  (intracellular)
   Genes: ECIAI39_2362 or ECIAI39_3264

2. acetyl-CoA:propanoyl-CoA 2-C-acetyltransferase, EC 2.3.1.16, 2.3.1.9
   CoA + 2-methylacetoacetyl-CoA(4-) <=> acetyl-CoA(4-) + propionyl-CoA(4-)  (intracellular)
   Genes: ECIAI39_2494 or ECIAI39_3150

3. 3-Hydroxyisopentyl-CoA hydro-lyase, EC 4.2.1.17
   H2O + 3-methylbut-2-enoyl-CoA <=> 3-hydroxyisovaleryl-CoA  (intracellular)
   Genes: ECIAI39_2493 or ECIAI39_3149

4. (2S,3S)-3-Hydroxy-2-methylbutanoyl-CoA hydro-liase, EC 4.2.1.17
   H2O + 2-methylbut-2-enoyl-CoA <=> (2S,3S)-3-hydroxy-2-methylbutanoyl-CoA(4-)  (intracellular)
   Genes: ECIAI39_2493 or ECIAI39_3149

5. (2S,3S)-3-hydroxy-2-methylbutanoyl-CoA:NAD+ oxidoreductase, EC 1.1.1.178, 1.1.1.35
   H(+) + NADH(2-) + 2-methylacetoacetyl-CoA(4-) <=> (2S,3S)-3-hydroxy-2-methylbutanoyl-CoA(4-) + NAD(+)  (intracellular)
   Genes: ECIAI39_2493 or ECIAI39_3149

6. enzyme N6-(dihydrolipoyl)lysine:NAD+ oxidoreductase, EC 1.8.1.4
   H(+) + NADH(2-) + Enzyme N6-(lipoyl)lysine <=> dihydrolipoylprotein + NAD(+)  (intracellular)
   Genes: ECIAI39_0116 or ECIAI39_0683 or ECIAI39_0684 or ECIAI39_0114 or ECIAI39_0115

7. (S)-2-methylbutanoyl-CoA:enzyme N6-(dihydrolipoyl)lysine S-(2-methylbutanoyl)transferase, EC 2.3.1.168
   dihydrolipoylprotein + 2-methylbutanoyl-CoA <=> CoA + [Dihydrolipoyllysine-residue (2-methylpropanoyl)transferase] S-(2-methylbutanoyl)dihydrolipoyllysine  (intracellular)
   Genes: ECIAI39_0116

8. R07604, EC 1.2.4.4
   H(+) + [Dihydrolipoyllysine-residue (2-methylpropanoyl)transferase] S-(2-methylbutanoyl)dihydrolipoyllysine + Thiamine diphosphate <=> 2-Methyl-1-hydroxybutyl-TPP + Enzyme N6-(lipoyl)lysine  (intracellular)
   Genes: ECIAI39_0116

9. R07603, EC 1.2.4.4
   2 H(+) + (S)-3-methyl-2-oxovalerate + Thiamine diphosphate <=> CO(2) + 2-Methyl-1-hydroxybutyl-TPP  (intracellular)
   Genes: ECIAI39_0116

10. 3-Hydroxy-2-methylpropanoate:NAD+ oxidoreductase, EC 1.1.1.31, 1.1.1.35
   3-hydroxy-2-isobutyrate + NAD(+) <=> H(+) + NADH(2-) + (S)-methylmalonate semialdehyde  (intracellular)
   Genes: ECIAI39_2493 or ECIAI39_3149 or MetaCyc_GJ8I_3762_MONOMER

11. L-3-amino-isobutanoate:2-oxoglutarate aminotransferase, EC 2.6.1.22
   2-oxoglutarate + (S)-3-aminoisobutyric acid zwitterion <=> L-glutamate + (S)-methylmalonate semialdehyde  (intracellular)
   Genes: ECIAI39_2848 or MetaCyc_GJ8I_2946_MONOMER

12. L-Valine:2-oxoglutarate aminotransferase, EC 2.6.1.42, 2.6.1.6
   3-methyl-2-oxobutanoate + L-glutamate <=> L-valine zwitterion + 2-oxoglutarate  (intracellular)
   Genes: ECIAI39_3016 or ECIAI39_2437 or ECIAI39_4084 or MetaCyc_GJ8I_3123_MONOMER

13. L-Isoleucine:2-oxoglutarate aminotransferase, EC 2.6.1.42, 2.6.1.67
   2-oxoglutarate + L-isoleucine zwitterion <=> (S)-3-methyl-2-oxovalerate + L-glutamate  (intracellular)
   Genes: ECIAI39_3016 or MetaCyc_GJ8I_3123_MONOMER

14. L-Isoleucine:oxygen oxidoreductase (deaminating), EC 1.4.3.2
   H2O + L-isoleucine zwitterion + dioxygen <=> NH4(+) + hydrogen peroxide + (S)-3-methyl-2-oxovalerate  (intracellular)
   Genes: ECIAI39_3016

15. L-leucine:NAD+ oxidoreductase (deaminating), EC 1.4.1.9
   H(+) + NADH(2-) + NH4(+) + 4-methyl-2-oxopentanoate <=> L-leucine zwitterion + H2O + NAD(+)  (intracellular)
   Genes: ECIAI39_3016

16. L-Leucine:2-oxoglutarate aminotransferase, EC 2.6.1.42, 2.6.1.6, 2.6.1.67
   4-methyl-2-oxopentanoate + L-glutamate <=> L-leucine zwitterion + 2-oxoglutarate  (intracellular)
   Genes: ECIAI39_3016 or MetaCyc_GJ8I_3123_MONOMER

17. L-Valine:NAD+ oxidoreductase(deaminating), EC 1.4.1.23, 1.4.1.9
   H(+) + NADH(2-) + NH4(+) + 3-methyl-2-oxobutanoate <=> L-valine zwitterion + H2O + NAD(+)  (intracellular)
   Genes: ECIAI39_2437 or ECIAI39_3016 or ECIAI39_4084

18. (R)-Methylmalonyl-CoA CoA-carbonylmutase, EC 5.4.99.2
   succinyl-CoA(5-) <=> (R)-methylmalonyl-CoA(5-)  (intracellular)
   Genes: ECIAI39_3331

19. (S)-3-Hydroxyisobutyryl-CoA hydro-lyase, EC 4.2.1.17
   H2O + methacrylyl-CoA <=> (S)-3-hydroxyisobutyryl-CoA  (intracellular)
   Genes: ECIAI39_2493 or ECIAI39_3149

Genes: ECIAI39_0116, ECIAI39_0683, ECIAI39_0684, ECIAI39_0114, ECIAI39_0115, ECIAI39_2362, ECIAI39_3264, ECIAI39_2493, ECIAI39_3149, ECIAI39_3016, ECIAI39_2437, ECIAI39_4084, MetaCyc_GJ8I_3123_MONOMER, ECIAI39_2494, ECIAI39_3150, MetaCyc_GJ8I_3762_MONOMER, ECIAI39_3331, ECIAI39_2848, MetaCyc_GJ8I_2946_MONOMER

Subsystem: Valine, leucine and isoleucine degradation